Path2Models BMID000000141217: Taurine and hypotaurine metabolism
Organism: Comamonas testosteroni (strain CNB-2)
6 reactions and 14 genes.
The model assigns no subsystems; reactions are grouped by the KEGG pathway of their KEGG reaction, so a group may be only a fragment of its pathway. Arrows are two-way because the pipeline did not curate directions.

reaction | equation | compartment | EC | gene rule | PMID
L-glutamate:NAD+ oxidoreductase (deaminating) | H2O + NAD(+) + L-glutamate <=> H(+) + NADH(2-) + NH4(+) + 2-oxoglutarate | intracellular | 1.4.1.2, 1.4.1.3, 1.4.1.4 | CtCNB1_0120 or CtCNB1_1102 or CtCNB1_0688 or CtCNB1_0689 | -
Taurine, 2-oxoglutarate:O2 oxidoreductase (sulfite-forming) | CO(2) + ammonioacetaldehyde + succinate(2-) + HSO(3)(-) <=> 2-oxoglutarate + taurine + dioxygen | intracellular | 1.14.11.17 | CtCNB1_0081 or CtCNB1_2885 or CtCNB1_3767 or CtCNB1_4348 or CtCNB1_4510 | -
(5-L-glutamyl)-peptide:taurine 5-glutamyltransferase | taurine + (5-L-Glutamyl)-peptide <=> a peptide + 5-Glutamyl-taurine | intracellular | 2.3.2.2 | CtCNB1_3707 or CtCNB1_4698 | -
L-Alanine:NAD+ oxidoreductase (deaminating) | H2O + L-alanine zwitterion + NAD(+) <=> H(+) + NADH(2-) + NH4(+) + pyruvate | intracellular | 1.4.1.1 | CtCNB1_1022 | -
acetyl-CoA:phosphate acetyltransferase | CoA + acetyl phosphate(2-) <=> acetyl-CoA(4-) + phosphate | intracellular | 2.3.1.8 | CtCNB1_3189 | -
ATP:acetate phosphotransferase | acetyl phosphate(2-) + ADP <=> acetate + ATP | intracellular | 2.7.2.1, 2.7.2.15 | CtCNB1_3188 | -